A KEGG organism pathway
Organism: Bacteroides thetaiotaomicron 7330 (Prokaryotes > Bacteria > Bacteroidota > Bacteroides)
Derived from the reference map by orthology, which does not show that the pathway is active here.

## Genes
* eno (Btheta7330_03406): Enolase [K01689; EC 4.2.1.11]
* pnp (Btheta7330_04422): Polyribonucleotide nucleotidyltransferase [K00962; EC 2.7.7.8]
* rhlE (Btheta7330_01126): ATP-dependent RNA helicase RhlE [K11927; EC 5.6.2.7]
* cshA_1 (Btheta7330_02456): DEAD-box ATP-dependent RNA helicase CshA [K11927; EC 5.6.2.7]
* rnr (Btheta7330_00042): Ribonuclease R [K12573; EC 3.1.13.1]
* cshA_2 (Btheta7330_04998): DEAD-box ATP-dependent RNA helicase CshA [K05592; EC 5.6.2.7]
* recQ_1 (Btheta7330_00431): ATP-dependent DNA helicase RecQ [K03654; EC 5.6.2.4]
* recQ_2 (Btheta7330_00531): ATP-dependent DNA helicase RecQ [K03654; EC 5.6.2.4]
* recQ_3 (Btheta7330_01162): ATP-dependent DNA helicase RecQ [K03654; EC 5.6.2.4]
* Btheta7330_01465: hypothetical protein [K03628]
* rny (Btheta7330_03679): Ribonuclease Y [K18682; EC 3.1.-.-]
* pfkA_1 (Btheta7330_00982): 6-phosphofructokinase isozyme 1 [K00850; EC 2.7.1.11]
* pfkA_2 (Btheta7330_01638): 6-phosphofructokinase isozyme 1 [K00850; EC 2.7.1.11]
* dnaK_1 (Btheta7330_03362): Chaperone protein DnaK [K04043]
* groL (Btheta7330_01182): 60 kDa chaperonin [K04077; EC 5.6.1.7]
* ppk_1 (Btheta7330_01029): Polyphosphate kinase [K00937; EC 2.7.4.1]
* ppk_2 (Btheta7330_02037): Polyphosphate kinase [K00937; EC 2.7.4.1]
* cca (Btheta7330_01072): Multifunctional CCA protein [K00974; EC 2.7.7.72, 3.1.3.-, 3.1.4.-]

This pathway is RNA degradation - Bacteroides thetaiotaomicron 7330.
KEGG pathway btho03018
Class: Genetic Information Processing > Folding, sorting and degradation
